One subsystem of AGORA2 Salmonella enterica subsp enterica serovar Montevideo str LQC 10, a genome-scale metabolic model of Salmonella enterica subsp enterica serovar Montevideo str LQC 10, version 2.01: 29 reactions and 58 genes.

- D-Allose + ATP <=> ADP + D-Allose 6-phosphate + H+ in the cytosol. ATP:D-allose 6-phosphotransferase, encoded by WP_000291333.1.
- 2-(alpha-D-Mannosyl)-3-phosphoglycerate + H2O <=> H+ + 2(alpha-D-Mannosyl)-D-glycerate + phosphate in the cytosol. alpha-D-mannosyl-3-phosphoglycerate phosphohydrolase, encoded by WP_001562537.1.
- beta-D-Fructose 2-phosphate + H2O <=> D-Fructose + H+ + phosphate in the cytosol. D-Fructose 2-phosphate phosphatase, encoded by WP_000830105.1.
- ATP + D-Fructose => ADP + D-Fructose 6-phosphate + H+ in the cytosol. Hexokinase (D-Fructose:ATP) (EC 2.7.1.1, 2.7.1.4), encoded by WP_001219270.1 or SEEM010_RS36445. KEGG R00867; MetaNetX MNXR100614.
- ADP + D-Fructose 6-phosphate <=> AMP + D-Fructose 1,6-bisphosphate + H+ in the cytosol. ADP:D-fructose-6-phosphate 1-phosphotransferase, encoded by SEEM010_RS23945 or WP_001528888.1 or WP_000844724.1 or SEEM010_RS43285 or WP_000350272.1.
- D-Mannitol 1-phosphate + NAD+ <=> D-Fructose 6-phosphate + H+ + NADH in the cytosol. mannitol-1-phosphate 5-dehydrogenase (EC 1.1.1.17), encoded by (WP_031233063.1 or SEEM010_RS38445) or (WP_031233063.1 or SEEM010_RS38445). MetaNetX MNXR83262.
- D-Mannose 6-phosphate <=> D-Fructose 6-phosphate in the cytosol. Mannose-6-Phosphate Isomerase (EC 5.3.1.8), encoded by SEEM010_RS28940 or WP_001170611.1 or SEEM010_RS36465 or SEEM010_RS37800 or SEEM010_RS25530. KEGG R01819; MetaNetX MNXR101382.
- NAD+ + D-Sorbitol 6-phosphate <=> D-Fructose 6-phosphate + H+ + NADH in the cytosol. sorbitol-6-phosphate dehydrogenase (EC 1.1.1.140), encoded by SEEM010_RS39145 or SEEM010_RS39145. MetaNetX MNXR84172.
- ATP + D-Fructose => ADP + D-Fructose 1-phosphate + H+ in the cytosol. Ketohexokinase (EC 2.7.1.3), encoded by SEEM010_RS37780. Rhea 18148; KEGG R00866; MetaNetX MNXR100936.
- D-Fructose 1-phosphate <=> Dihydroxyacetone phosphate + D-Glyceraldehyde in the cytosol. D-Fructose 1-Phosphate D-Glyceraldehyde-3-Phosphate-Lyase (EC 4.1.2.13), encoded by SEEM010_RS30820. Rhea 30854; KEGG R02568; MetaNetX MNXR99460.
- L-Fuculose 1-phosphate <=> Dihydroxyacetone phosphate + (S)-lactaldehyde in the cytosol. L-fuculose 1-phosphate aldolase (EC 4.1.2.17), encoded by SEEM010_RS31285 or SEEM010_RS29710. MetaNetX MNXR82812.
- L-Rhamnulose 1-phosphate <=> Dihydroxyacetone phosphate + (S)-lactaldehyde in the cytosol. Rhamnulose-1-phosphate aldolase (EC 4.1.2.19), encoded by SEEM010_RS36335 or WP_001179696.1. MetaNetX MNXR84117.
- ATP + D-Glyceraldehyde => ADP + Glyceraldehyde 3-phosphate + H+ in the cytosol. Triokinase (EC 2.7.1.28), encoded by SEEM010_RS31345 or WP_000706331.1 or WP_001543411.1 or WP_000706486.1 or SEEM010_RS28780 or SEEM010_RS41920. KEGG R01059; MetaNetX MNXR104940.
- D-glucose <=> D-Fructose in the cytosol. xylose isomerase (EC 5.3.1.5), encoded by (SEEM010_RS38565 or WP_001149561.1) or (SEEM010_RS40900 or WP_000790032.1). MetaNetX MNXR93649.
- ATP + Erythritol <=> ADP + D-Erythritol 4-phosphate in the cytosol. ATP:erythritol 4-phosphotransferase, encoded by WP_000136811.1 or SEEM010_RS36540.
- beta-D-fructofuranose 2,6-bisphosphate(4-) + H2O => D-Fructose 6-phosphate + phosphate in the cytosol. Fructose-2, 6-Bisphosphate 2-Phosphatase (EC 3.1.3.46), encoded by SEEM010_RS28630 or SEEM010_RS26825 or SEEM010_RS36625. KEGG R02731; MetaNetX MNXR99466.
- L-fucose <=> L-fuculose in the cytosol. L-fucose isomerase (EC 5.3.1.25), encoded by SEEM010_RS31275 or WP_000724126.1. MetaNetX MNXR2192.
- ATP + L-fuculose => ADP + L-Fuculose 1-phosphate + H+ in the cytosol. L-fuculokinase (EC 2.7.1.51), encoded by WP_000806772.1 or SEEM010_RS31270. MetaNetX MNXR2193.
- ATP + L-fucose => ADP + L-Fucose 1-phosphate + H+ in the cytosol. Fucokinase (EC 2.7.1.52), encoded by WP_000091249.1 or WP_001552029.1 or SEEM010_RS38285. MetaNetX MNXR99595.
- ATP + D-Mannose => ADP + H+ + D-Mannose 6-phosphate in the cytosol. Hexokinase (D-Mannose:ATP) (EC 2.7.1.1, 2.7.1.7), no gene assigned. Rhea 11031; KEGG R01326; MetaNetX MNXR95795.
- GDP + H+ + D-Mannose 1-phosphate => GDP-alpha-D-mannose(2-) + phosphate in the cytosol. Mannose-1-Phosphate Guanylyltransferase (GDP) (EC 2.7.7.22), encoded by (SEEM010_RS28940 or SEEM010_RS37800) or (SEEM010_RS37800 or SEEM010_RS28940). Rhea 12908; KEGG R00883; MetaNetX MNXR101376.
- GDP-alpha-D-mannose(2-) => GDP-4-dehydro-6-deoxy-alpha-D-mannose(2-) + H2O in the cytosol. GDP-D-Mannose Dehydratase (EC 4.2.1.47), encoded by WP_000048160.1 or SEEM010_RS37820. Rhea 23823; KEGG R00888; MetaNetX MNXR100377.
- GDP-4-dehydro-6-deoxy-alpha-D-mannose(2-) + H+ + NADPH => GDP-L-fucose(2-) + NADP+ in the cytosol. GDP-L-Fucose Synthase (EC 1.1.1.271), encoded by SEEM010_RS37815. Rhea 18888; KEGG R05692; MetaNetX MNXR100108.
- H2O + mannotriose (beta-1,4) <=> D-Galactose + Melibiose in the cytosol. Alpha-galactosidase (EC 3.2.1.22), encoded by SEEM010_RS41275. MetaNetX MNXR79744.
- L-Rhamnose <=> L-Rhamnulose in the cytosol. L-rhamnose isomerase (EC 5.3.1.14), encoded by (WP_000211474.1 or SEEM010_RS36340) or (WP_000211474.1 or SEEM010_RS36340). MetaNetX MNXR4630.
- ATP + L-Rhamnulose => ADP + H+ + L-Rhamnulose 1-phosphate in the cytosol. rhamnulokinase (EC 2.7.1.5), encoded by SEEM010_RS36345 or WP_000143979.1. MetaNetX MNXR4631.
- NAD+ + D-glucitol => D-Fructose + H+ + NADH in the cytosol. D-Sorbitol Dehydrogenase (D-Fructose Producing) (EC 1.1.1.14, 1.1.1.15), no gene assigned. KEGG R00875; MetaNetX MNXR104283.
- H2O + NAD+ + Salicylaldehyde <=> 2 H+ + NADH + Salicylic acid, o-Hydroxybenzoic acid in the cytosol. salicylaldehyde:NAD+ oxidoreductase, encoded by SEEM010_RS44185 or WP_000799939.1 or WP_001289141.1.
- NADPH + L-Sorbose 1-phosphate <=> NADP+ + D-Sorbitol 6-phosphate in the cytosol. L-sorbose 1-phosphate reductase (EC 1.1.1.-), encoded by WP_000853171.1. MetaNetX MNXR59462.

Subsystem: Fructose and mannose metabolism